Glycerophospholipid metabolism in Salmonella enterica subsp enterica serovar Enteritidis str 639672 46 (part 2 of 2)
Subsystem of AGORA2 Salmonella enterica subsp enterica serovar Enteritidis str 639672 46, a genome-scale metabolic model of Salmonella enterica subsp enterica serovar Enteritidis str 639672 46, version 2.01. It holds 189 reactions and 26 genes.

reaction | equation | compartment | EC | gene rule | PMID
anteisoheptadecanoyl-CDPdiacylglycerolsn-glycerol-3-phosphate 3-phosphatidyltransferase | CDP-1,2-dianteisoheptadecanoylglycerol (14-methyl-hexadecanoyl, anteiso-C17) + Glycerol 3-phosphate -> CMP + H+ + Phosphatidylglycerophosphate (14-methyl-hexadecanoyl, anteiso-C17) | cytosol | 2.7.8.5 | SEEE7246_RS30985 | -
anteisoheptadecanoyl-Phosphatidylglycerophosphate phosphohydrolase | H2O + Phosphatidylglycerophosphate (14-methyl-hexadecanoyl, anteiso-C17) -> Phosphatidylglycerol (14-methyl-hexadecanoyl, anteiso-C17) + phosphate | cytosol | 3.1.3.27 | SEEE7246_RS41415 or SEEE7246_RS34165 | -
anteisoheptadecanoyl-CDPdiacylglycerol-serine O-phosphatidyltransferase | CDP-1,2-dianteisoheptadecanoylglycerol (14-methyl-hexadecanoyl, anteiso-C17) + L-serine -> CMP + H+ + Phosphatidylserine (14-methyl-hexadecanoyl, anteiso-C17) | cytosol | 2.7.8.8 | SEEE7246_RS25125 | -
anteisoheptadecanoyl-phosphatidylserine decarboxylase | H+ + Phosphatidylserine (14-methyl-hexadecanoyl, anteiso-C17) -> CO2 + Phosphatidylethanolamine (14-methyl-hexadecanoyl, anteiso-C17) | cytosol | 4.1.1.65 | SEEE7246_RS29300 | -
isotetradecanoyl-glycerol-3-phosphate O-acyltransferase | Glycerol 3-phosphate + H+ + fa1coa,Iso-C14:0 CoA Isotetradecanoyl-CoA -> 1-isotetradecanoyl-sn-glycerol 3-phosphate (12-methyl-tridecanoyl, iso-C14) + CoA | cytosol | 2.3.1.15 | SEEE7246_RS28770 or (SEEE7246_RS36830 and SEEE7246_RS44590) | -
isotetradecanoyl-1-acylglycerol-3-phosphate O-acyltransferase | 1-isotetradecanoyl-sn-glycerol 3-phosphate (12-methyl-tridecanoyl, iso-C14) + fa1coa,Iso-C14:0 CoA Isotetradecanoyl-CoA -> CoA + H+ + 1,2-diisotetradecanoyl-sn-glycerol 3-phosphate (12-methyl-tridecanoyl, iso-C14) | cytosol | 2.3.1.51 | SEEE7246_RS44755 | -
isotetradecanoyl-phosphatidate cytidylyltransferase | CTP + H+ + 1,2-diisotetradecanoyl-sn-glycerol 3-phosphate (12-methyl-tridecanoyl, iso-C14) -> CDP-1,2-diisotetradecanoylglycerol (12-methyl-tridecanoyl, iso-C14) + Diphosphate | cytosol | 2.7.7.41 | SEEE7246_RS33080 | -
isotetradecanoyl-CDPdiacylglycerolsn-glycerol-3-phosphate 3-phosphatidyltransferase | CDP-1,2-diisotetradecanoylglycerol (12-methyl-tridecanoyl, iso-C14) + Glycerol 3-phosphate -> CMP + H+ + Phosphatidylglycerophosphate (12-methyltridecanoyl, iso-C14) | cytosol | 2.7.8.5 | SEEE7246_RS30985 | -
isotetradecanoyl-Phosphatidylglycerophosphate phosphohydrolase | H2O + Phosphatidylglycerophosphate (12-methyltridecanoyl, iso-C14) -> Phosphatidylglycerol (12-methyltridecanoyl, iso-C14) + phosphate | cytosol | 3.1.3.27 | SEEE7246_RS41415 or SEEE7246_RS34165 | -
isotetradecanoyl-CDPdiacylglycerol-serine O-phosphatidyltransferase | CDP-1,2-diisotetradecanoylglycerol (12-methyl-tridecanoyl, iso-C14) + L-serine -> CMP + H+ + Phosphatidylserine (12-methyl-tridecanoyl, iso-C14) | cytosol | 2.7.8.8 | SEEE7246_RS25125 | -
isotetradecanoyl-phosphatidylserine decarboxylase | H+ + Phosphatidylserine (12-methyl-tridecanoyl, iso-C14) -> CO2 + Phosphatidylethanolamine (12-methyl-tridecanoyl, iso-C14) | cytosol | 4.1.1.65 | SEEE7246_RS29300 | -
isopentadecanoyl-glycerol-3-phosphate O-acyltransferase | Glycerol 3-phosphate + H+ + fa3coa,Iso-C15:0 CoA Isopentadecanoyl-CoA -> 1-isopentadecanoyl-sn-glycerol 3-phosphate (13-methyl-tetradecanoyl, iso-C15) + CoA | cytosol | 2.3.1.15 | SEEE7246_RS28770 or (SEEE7246_RS36830 and SEEE7246_RS44590) | -
isopentadecanoyl-1-acylglycerol-3-phosphate O-acyltransferase | 1-isopentadecanoyl-sn-glycerol 3-phosphate (13-methyl-tetradecanoyl, iso-C15) + fa3coa,Iso-C15:0 CoA Isopentadecanoyl-CoA -> CoA + H+ + 1,2-diisopentadecanoyl-sn-glycerol 3-phosphate (13-methyl-tetradecanoyl, iso-C15) | cytosol | 2.3.1.51 | SEEE7246_RS44755 | -
isopentadecanoyl-phosphatidate cytidylyltransferase | CTP + H+ + 1,2-diisopentadecanoyl-sn-glycerol 3-phosphate (13-methyl-tetradecanoyl, iso-C15) -> CDP-1,2-diisopentadecanoylglycerol (13-methyl-tetradecanoyl, iso-C15) + Diphosphate | cytosol | 2.7.7.41 | SEEE7246_RS33080 | -
isopentadecanoyl-CDPdiacylglycerolsn-glycerol-3-phosphate 3-phosphatidyltransferase | CDP-1,2-diisopentadecanoylglycerol (13-methyl-tetradecanoyl, iso-C15) + Glycerol 3-phosphate -> CMP + H+ + Phosphatidylglycerophosphate (13-methyltetradecanoyl, iso-C15) | cytosol | 2.7.8.5 | SEEE7246_RS30985 | -
isopentadecanoyl-Phosphatidylglycerophosphate phosphohydrolase | H2O + Phosphatidylglycerophosphate (13-methyltetradecanoyl, iso-C15) -> Phosphatidylglycerol (13-methyltetradecanoyl, iso-C15) + phosphate | cytosol | 3.1.3.27 | SEEE7246_RS41415 or SEEE7246_RS34165 | -
isopentadecanoyl-CDPdiacylglycerol-serine O-phosphatidyltransferase | CDP-1,2-diisopentadecanoylglycerol (13-methyl-tetradecanoyl, iso-C15) + L-serine -> CMP + H+ + Phosphatidylserine (13-methyl-tetradecanoyl, iso-C15) | cytosol | 2.7.8.8 | SEEE7246_RS25125 | -
isopentadecanoyl-phosphatidylserine decarboxylase | H+ + Phosphatidylserine (13-methyl-tetradecanoyl, iso-C15) -> CO2 + Phosphatidylethanolamine (13-methyl-tetradecanoyl, iso-C15) | cytosol | 4.1.1.65 | SEEE7246_RS29300 | -
isohexadecanoyl-glycerol-3-phosphate O-acyltransferase | Glycerol 3-phosphate + H+ + fa6coa,Iso-C16:0 CoA Isohexadecanoyl-CoA -> 1-isohexadecanoyl-sn-glycerol 3-phosphate (14-methyl-pentadecanoyl, iso-C16) + CoA | cytosol | 2.3.1.15 | SEEE7246_RS28770 or (SEEE7246_RS36830 and SEEE7246_RS44590) | -
isohexadecanoyl-1-acylglycerol-3-phosphate O-acyltransferase | 1-isohexadecanoyl-sn-glycerol 3-phosphate (14-methyl-pentadecanoyl, iso-C16) + fa6coa,Iso-C16:0 CoA Isohexadecanoyl-CoA -> CoA + H+ + 1,2-diisohexadecanoyl-sn-glycerol 3-phosphate (14-methyl-pentadecanoyl, iso-C16) | cytosol | 2.3.1.51 | SEEE7246_RS44755 | -
isohexadecanoyl-phosphatidate cytidylyltransferase | CTP + H+ + 1,2-diisohexadecanoyl-sn-glycerol 3-phosphate (14-methyl-pentadecanoyl, iso-C16) -> CDP-1,2-diisohexadecanoylglycerol (14-methyl-pentadecanoyl, iso-C16) + Diphosphate | cytosol | 2.7.7.41 | SEEE7246_RS33080 | -
isohexadecanoyl-CDPdiacylglycerolsn-glycerol-3-phosphate 3-phosphatidyltransferase | CDP-1,2-diisohexadecanoylglycerol (14-methyl-pentadecanoyl, iso-C16) + Glycerol 3-phosphate -> CMP + H+ + Phosphatidylglycerophosphate (14-methylpentadecanoyl, iso-C16) | cytosol | 2.7.8.5 | SEEE7246_RS30985 | -
isohexadecanoyl-Phosphatidylglycerophosphate phosphohydrolase | H2O + Phosphatidylglycerophosphate (14-methylpentadecanoyl, iso-C16) -> Phosphatidylglycerol (14-methylpentadecanoyl, iso-C16) + phosphate | cytosol | 3.1.3.27 | SEEE7246_RS41415 or SEEE7246_RS34165 | -
isohexadecanoyl-CDPdiacylglycerol-serine O-phosphatidyltransferase | CDP-1,2-diisohexadecanoylglycerol (14-methyl-pentadecanoyl, iso-C16) + L-serine -> CMP + H+ + Phosphatidylserine (14-methyl-pentadecanoyl, iso-C16) | cytosol | 2.7.8.8 | SEEE7246_RS25125 | -
isohexadecanoyl-phosphatidylserine decarboxylase | H+ + Phosphatidylserine (14-methyl-pentadecanoyl, iso-C16) -> CO2 + Phosphatidylethanolamine (14-methyl-pentadecanoyl, iso-C16) | cytosol | 4.1.1.65 | SEEE7246_RS29300 | -
isoheptadecanoyl-glycerol-3-phosphate O-acyltransferase | Glycerol 3-phosphate + fa11coa, Iso-C17:0 CoA Isoheptadecanoyl-CoA -> 1-isoheptadecanoyl-sn-glycerol 3-phosphate (15-methyl-hexadecanoyl, iso-C17) + CoA | cytosol | 2.3.1.15 | SEEE7246_RS28770 or (SEEE7246_RS36830 and SEEE7246_RS44590) | -
isoheptadecanoyl-1-acylglycerol-3-phosphate O-acyltransferase | 1-isoheptadecanoyl-sn-glycerol 3-phosphate (15-methyl-hexadecanoyl, iso-C17) + fa11coa, Iso-C17:0 CoA Isoheptadecanoyl-CoA -> CoA + 1,2-diisoheptadecanoyl-sn-glycerol 3-phosphate (15-methyl-hexadecanoyl, iso-C17) | cytosol | 2.3.1.51 | SEEE7246_RS44755 | -
isoheptadecanoyl-phosphatidate cytidylyltransferase | CTP + H+ + 1,2-diisoheptadecanoyl-sn-glycerol 3-phosphate (15-methyl-hexadecanoyl, iso-C17) -> CDP-1,2-diisoheptadecanoylglycerol (15-methyl-hexadecanoyl, iso-C17) + Diphosphate | cytosol | 2.7.7.41 | SEEE7246_RS33080 | -
isoheptadecanoyl-CDPdiacylglycerolsn-glycerol-3-phosphate 3-phosphatidyltransferase | CDP-1,2-diisoheptadecanoylglycerol (15-methyl-hexadecanoyl, iso-C17) + Glycerol 3-phosphate -> CMP + H+ + Phosphatidylglycerophosphate (15-methyl-hexadecanoyl, iso-C17) | cytosol | 2.7.8.5 | SEEE7246_RS30985 | -
isoheptadecanoyl-Phosphatidylglycerophosphate phosphohydrolase | H2O + Phosphatidylglycerophosphate (15-methyl-hexadecanoyl, iso-C17) -> Phosphatidylglycerol (15-methyl-hexadecanoyl, iso-C17) + phosphate | cytosol | 3.1.3.27 | SEEE7246_RS41415 or SEEE7246_RS34165 | -
isoheptadecanoyl-CDPdiacylglycerol-serine O-phosphatidyltransferase | CDP-1,2-diisoheptadecanoylglycerol (15-methyl-hexadecanoyl, iso-C17) + L-serine -> CMP + H+ + Phosphatidylserine (15-methyl-hexadecanoyl, iso-C17) | cytosol | 2.7.8.8 | SEEE7246_RS25125 | -
isoheptadecanoyl-phosphatidylserine decarboxylase | H+ + Phosphatidylserine (15-methyl-hexadecanoyl, iso-C17) -> CO2 + Phosphatidylethanolamine (15-methyl-hexadecanoyl, iso-C17) | cytosol | 4.1.1.65 | SEEE7246_RS29300 | -
Glycerol-3-Phosphate Dehydrogenase (NAD) | Glycerol 3-phosphate + NAD+ <-> Dihydroxyacetone phosphate + H+ + NADH | cytosol | 1.1.1.94 | SEEE7246_RS42650 | -
glycerol-3-phosphate dehydrogenase (NADP) | Glycerol 3-phosphate + NADP+ -> Dihydroxyacetone phosphate + H+ + NADPH | cytosol | 1.1.1.94 | SEEE7246_RS42650 | -
glycerol-3-phosphate dehydrogenase (ubiquinone-8) | Glycerol 3-phosphate + Ubiquinone-8 -> Dihydroxyacetone phosphate + Ubiquinol-8 | cytosol | 1.1.99.5 | SEEE7246_RS38325 or (SEEE7246_RS25820 and SEEE7246_RS25815) | -
glycerol-3-phosphate dehydrogenase (menaquinone-8) | Glycerol 3-phosphate + Menaquinone 8 -> Dihydroxyacetone phosphate + Menaquinol 8 | cytosol | 1.1.99.5 | SEEE7246_RS38325 or (SEEE7246_RS25820 and SEEE7246_RS25815) | -
glycerol-3-phosphate dehydrogenase (demethylmenaquinone-8) | 2-Demethylmenaquinone 8 + Glycerol 3-phosphate -> 2-Demethylmenaquinol 8 + Dihydroxyacetone phosphate | cytosol | 1.1.99.5 | SEEE7246_RS38325 or (SEEE7246_RS25820 and SEEE7246_RS25815) | -
glycerol 3 phosphate dehydrogenase FAD irreversible | FAD + Glycerol 3-phosphate -> Dihydroxyacetone phosphate + FADH2 | cytosol | - | SEEE7246_RS25815 or SEEE7246_RS38325 or SEEE7246_RS25820 | -
Phosphatidylserine syntase (n-C14:0) | CDP-1,2-ditetradecanoylglycerol + L-serine -> CMP + H+ + phosphatidylserine (ditetradecanoyl, n-C14:0) | cytosol | 2.7.8.8 | SEEE7246_RS25125 | -
Phosphatidylserine decarboxylase (n-C14:0) | H+ + phosphatidylserine (ditetradecanoyl, n-C14:0) -> CO2 + phosphatidylethanolamine (ditetradecanoyl, n-C14:0) | cytosol | 4.1.1.65 | SEEE7246_RS29300 | -
6-carboxyhexanoate-CoA ligase | ATP + CoA + Pimelate -> AMP + Pimeloyl-CoA + Diphosphate | cytosol | 6.2.1.14 | - | -
diacylglycerol kinase (n-C12:0) | 1,2-Diacyl-sn-glycerol (didodecanoyl, n-C12:0) + ATP -> ADP + H+ + 1,2-didodecanoyl-sn-glycerol 3-phosphate | cytosol | 2.7.1.107 | SEEE7246_RS28775 | -
diacylglycerol kinase (n-C14:0) | 1,2-Diacyl-sn-glycerol (ditetradecanoyl, n-C14:0) + ATP -> ADP + H+ + 1,2-ditetradecanoyl-sn-glycerol 3-phosphate | cytosol | 2.7.1.107 | SEEE7246_RS28775 | -
diacylglycerol kinase (n-C14:1) | 1,2-Diacyl-sn-glycerol (ditetradec-7-enoyl, n-C14:1) + ATP -> ADP + H+ + 1,2-ditetradec-7-enoyl-sn-glycerol 3-phosphate | cytosol | 2.7.1.107 | SEEE7246_RS28775 | -
diacylglycerol kinase (n-C16:0) | 1,2-Diacyl-sn-glycerol (dihexadecanoyl, n-C16:0) + ATP -> ADP + H+ + 1,2-dihexadecanoyl-sn-glycerol 3-phosphate | cytosol | 2.7.1.107 | SEEE7246_RS28775 | -
diacylglycerol kinase (n-C16:1) | 1,2-Diacyl-sn-glycerol (dihexadec-9-enoyl, n-C16:1) + ATP -> ADP + H+ + 1,2-dihexadec-9-enoyl-sn-glycerol 3-phosphate | cytosol | 2.7.1.107 | SEEE7246_RS28775 | -
diacylglycerol kinase (n-C18:0) | 1,2-Diacyl-sn-glycerol (dioctadecanoyl, n-C18:0) + ATP -> ADP + H+ + 1,2-dioctadecanoyl-sn-glycerol 3-phosphate | cytosol | 2.7.1.107 | SEEE7246_RS28775 | -
diacylglycerol kinase (n-C18:1) | 1,2-Diacyl-sn-glycerol (dioctadec-11-enoyl, n-C18:1) + ATP -> ADP + H+ + 1,2-dioctadec-11-enoyl-sn-glycerol 3-phosphate | cytosol | 2.7.1.107 | SEEE7246_RS28775 | -
Glycerophosphodiester Phosphodiesterase (Glycerophosphocholine) | sn-Glycero-3-phosphocholine + H2O -> Choline + Glycerol 3-phosphate + H+ | cytosol | 3.1.4.2, 3.1.4.46 | SEEE7246_RS38455 or SEEE7246_RS25830 | -
anteisoheptadecanoyl-Diacylglycerol kinase | 1,2-Dianteisoheptadecanoyl-sn-glycerol + ATP -> ADP + H+ + 1,2-dianteisoheptadecanoyl-sn-glycerol 3-phosphate (14-methyl-hexadecanoyl, anteiso-C17) | cytosol | 2.7.1.107 | SEEE7246_RS28775 | -
anteisopentadecanoyl-Diacylglycerol kinase | 1,2-Dianteisopentadecanoyl-sn-glycerol + ATP -> ADP + H+ + 1,2-dianteisopentadecanoyl-sn-glycerol 3-phosphate (12-methyl-tetradecanoyl, anteiso-C15) | cytosol | 2.7.1.107 | SEEE7246_RS28775 | -
isoheptadecanoyl-Diacylglycerol kinase | 1,2-Diisoheptadecanoyl-sn-glycerol + ATP -> ADP + H+ + 1,2-diisoheptadecanoyl-sn-glycerol 3-phosphate (15-methyl-hexadecanoyl, iso-C17) | cytosol | 2.7.1.107 | SEEE7246_RS28775 | -
isohexadecanoyl-Diacylglycerol kinase | 1,2-Diisohexadecanoyl-sn-glycerol + ATP -> ADP + H+ + 1,2-diisohexadecanoyl-sn-glycerol 3-phosphate (14-methyl-pentadecanoyl, iso-C16) | cytosol | 2.7.1.107 | SEEE7246_RS28775 | -
isopentadecanoyl-Diacylglycerol kinase | 1,2-Diisopentadecanoyl-sn-glycerol + ATP -> ADP + H+ + 1,2-diisopentadecanoyl-sn-glycerol 3-phosphate (13-methyl-tetradecanoyl, iso-C15) | cytosol | 2.7.1.107 | SEEE7246_RS28775 | -
isotetradecanoyl-Diacylglycerol kinase | 1,2-Diisotetradecanoyl-sn-glycerol + ATP -> ADP + H+ + 1,2-diisotetradecanoyl-sn-glycerol 3-phosphate (12-methyl-tridecanoyl, iso-C14) | cytosol | 2.7.1.107 | SEEE7246_RS28775 | -
Lysophospholipase L1 (2-acylglycerophosphoethanolamine, n-C12:0) | 1-Acyl-sn-glycero-3-phosphoethanolamine (n-C12:0) + H2O -> laurate + sn-Glycero-3-phosphoethanolamine + H+ | cytosol | 3.1.1.5 | SEEE7246_RS24685 | -
Glycerophosphodiester phosphodiesterase (Glycerophosphoethanolamine) | sn-Glycero-3-phosphoethanolamine + H2O -> Ethanolamine + Glycerol 3-phosphate + H+ | cytosol | 3.1.4.46 | SEEE7246_RS38455 or SEEE7246_RS25830 | -
Lysophospholipase L1 (2-acylglycerophosphoethanolamine, n-C14:0) | 1-Acyl-sn-glycero-3-phosphoethanolamine (n-C14:0) + H2O -> sn-Glycero-3-phosphoethanolamine + H+ + tetradecanoate (n-C14:0) | cytosol | 3.1.1.5 | SEEE7246_RS24685 | -
Lysophospholipase L1 (2-acylglycerophosphoethanolamine, n-C14:1) | 1-Acyl-sn-glycero-3-phosphoethanolamine (n-C14:1) + H2O -> sn-Glycero-3-phosphoethanolamine + H+ + tetradecenoate (n-C14:1) | cytosol | 3.1.1.5 | SEEE7246_RS24685 | -
Lysophospholipase L1 (2-acylglycerophosphoethanolamine, n-C16:0) | 1-Acyl-sn-glycero-3-phosphoethanolamine (n-C16:0) + H2O -> sn-Glycero-3-phosphoethanolamine + H+ + Hexadecanoate (n-C16:0) | cytosol | 3.1.1.5 | SEEE7246_RS24685 | -
Lysophospholipase L1 (2-acylglycerophosphoethanolamine, n-C16:1) | 1-Acyl-sn-glycero-3-phosphoethanolamine (n-C16:1) + H2O -> sn-Glycero-3-phosphoethanolamine + H+ + Hexadecenoate (n-C16:1) | cytosol | 3.1.1.5 | SEEE7246_RS24685 | -
Lysophospholipase L1 (2-acylglycerophosphoethanolamine, n-C18:0) | 1-Acyl-sn-glycero-3-phosphoethanolamine (n-C18:0) + H2O -> sn-Glycero-3-phosphoethanolamine + H+ + octadecanoate (n-C18:0) | cytosol | 3.1.1.5 | SEEE7246_RS24685 | -
Lysophospholipase L1 (2-acylglycerophosphoethanolamine, n-C18:1) | 1-Acyl-sn-glycero-3-phosphoethanolamine (n-C18:1) + H2O -> sn-Glycero-3-phosphoethanolamine + H+ + octadecenoate (n-C18:1) | cytosol | 3.1.1.5 | SEEE7246_RS24685 | -
Lysophospholipase L1 (2-acylglycerophosphoglycerol, n-C12:0) | 1-Acyl-sn-glycero-3-phosphoglycerol (n-C12:0) + H2O -> laurate + Glycerophosphoglycerol + H+ | cytosol | 3.1.1.5 | SEEE7246_RS24685 | -
Glycerophosphodiester phosphodiesterase (Glycerophosphoglycerol) | Glycerophosphoglycerol + H2O -> Glycerol 3-phosphate + Glycerol + H+ | cytosol | 3.1.4.46 | SEEE7246_RS38455 or SEEE7246_RS25830 | -
Lysophospholipase L1 (2-acylglycerophosphoglycerol, n-C14:0) | 1-Acyl-sn-glycero-3-phosphoglycerol (n-C14:0) + H2O -> Glycerophosphoglycerol + H+ + tetradecanoate (n-C14:0) | cytosol | 3.1.1.5 | SEEE7246_RS24685 | -
Lysophospholipase L1 (2-acylglycerophosphoglycerol, n-C14:1) | 1-Acyl-sn-glycero-3-phosphoglycerol (n-C14:1) + H2O -> Glycerophosphoglycerol + H+ + tetradecenoate (n-C14:1) | cytosol | 3.1.1.5 | SEEE7246_RS24685 | -
Lysophospholipase L1 (2-acylglycerophosphoglycerol, n-C16:0) | 1-Acyl-sn-glycero-3-phosphoglycerol (n-C16:0) + H2O -> Glycerophosphoglycerol + H+ + Hexadecanoate (n-C16:0) | cytosol | 3.1.1.5 | SEEE7246_RS24685 | -
Lysophospholipase L1 (2-acylglycerophosphoglycerol, n-C16:1) | 1-Acyl-sn-glycero-3-phosphoglycerol (n-C16:1) + H2O -> Glycerophosphoglycerol + H+ + Hexadecenoate (n-C16:1) | cytosol | 3.1.1.5 | SEEE7246_RS24685 | -
Lysophospholipase L1 (2-acylglycerophosphoglycerol, n-C18:0) | 1-Acyl-sn-glycero-3-phosphoglycerol (n-C18:0) + H2O -> Glycerophosphoglycerol + H+ + octadecanoate (n-C18:0) | cytosol | 3.1.1.5 | SEEE7246_RS24685 | -
Lysophospholipase L1 (2-acylglycerophosphoglycerol, n-C18:1) | 1-Acyl-sn-glycero-3-phosphoglycerol (n-C18:1) + H2O -> Glycerophosphoglycerol + H+ + octadecenoate (n-C18:1) | cytosol | 3.1.1.5 | SEEE7246_RS24685 | -
Lysophospholipase L2 (2-acylglycerophosphotidate, n-C12:0) | 2-dodecanoyl-sn-glycerol 3-phosphate + H2O -> laurate + Glycerol 3-phosphate + 2 H+ | cytosol | 3.1.1.5 | SEEE7246_RS24685 | -
Lysophospholipase L2 (2-acylglycerophosphotidate, n-C14:0) | 2-tetradecanoyl-sn-glycerol 3-phosphate + H2O -> Glycerol 3-phosphate + 2 H+ + tetradecanoate (n-C14:0) | cytosol | 3.1.1.5 | SEEE7246_RS24685 | -
Lysophospholipase L2 (2-acylglycerophosphotidate, n-C14:1) | 2-tetradec-7-enoyl-sn-glycerol 3-phosphate + H2O -> Glycerol 3-phosphate + 2 H+ + tetradecenoate (n-C14:1) | cytosol | 3.1.1.5 | SEEE7246_RS24685 | -
Lysophospholipase L2 (2-acylglycerophosphotidate, n-C16:0) | 2-hexadecanoyl-sn-glycerol 3-phosphate + H2O -> Glycerol 3-phosphate + 2 H+ + Hexadecanoate (n-C16:0) | cytosol | 3.1.1.5 | SEEE7246_RS24685 | -
Lysophospholipase L2 (2-acylglycerophosphotidate, n-C16:1) | 2-hexadec-9-enoyl-sn-glycerol 3-phosphate + H2O -> Glycerol 3-phosphate + 2 H+ + Hexadecenoate (n-C16:1) | cytosol | 3.1.1.5 | SEEE7246_RS24685 | -
Lysophospholipase L2 (2-acylglycerophosphotidate, n-C18:0) | 2-octadecanoyl-sn-glycerol 3-phosphate + H2O -> Glycerol 3-phosphate + 2 H+ + octadecanoate (n-C18:0) | cytosol | 3.1.1.5 | SEEE7246_RS24685 | -
Lysophospholipase L2 (2-acylglycerophosphotidate, n-C18:1) | 2-octadec-11-enoyl-sn-glycerol 3-phosphate + H2O -> Glycerol 3-phosphate + 2 H+ + octadecenoate (n-C18:1) | cytosol | 3.1.1.5 | SEEE7246_RS24685 | -
Lysophospholipase L2 (2-acylglycerophosphoethanolamine, n-C12:0) | 2-Acyl-sn-glycero-3-phosphoethanolamine (n-C12:0) + H2O -> laurate + sn-Glycero-3-phosphoethanolamine + H+ | cytosol | 3.1.1.5 | SEEE7246_RS24685 | -
Lysophospholipase L2 (2-acylglycerophosphoethanolamine, n-C14:0) | 2-Acyl-sn-glycero-3-phosphoethanolamine (n-C14:0) + H2O -> sn-Glycero-3-phosphoethanolamine + H+ + tetradecanoate (n-C14:0) | cytosol | 3.1.1.5 | SEEE7246_RS24685 | -
Lysophospholipase L2 (2-acylglycerophosphoethanolamine, n-C14:1) | 2-Acyl-sn-glycero-3-phosphoethanolamine (n-C14:1) + H2O -> sn-Glycero-3-phosphoethanolamine + H+ + tetradecenoate (n-C14:1) | cytosol | 3.1.1.5 | SEEE7246_RS24685 | -
Lysophospholipase L2 (2-acylglycerophosphoethanolamine, n-C16:0) | 2-Acyl-sn-glycero-3-phosphoethanolamine (n-C16:0) + H2O -> sn-Glycero-3-phosphoethanolamine + H+ + Hexadecanoate (n-C16:0) | cytosol | 3.1.1.5 | SEEE7246_RS24685 | -
Lysophospholipase L2 (2-acylglycerophosphoethanolamine, n-C16:1) | 2-Acyl-sn-glycero-3-phosphoethanolamine (n-C16:1) + H2O -> sn-Glycero-3-phosphoethanolamine + H+ + Hexadecenoate (n-C16:1) | cytosol | 3.1.1.5 | SEEE7246_RS24685 | -
Lysophospholipase L2 (2-acylglycerophosphoethanolamine, n-C18:0) | 2-Acyl-sn-glycero-3-phosphoethanolamine (n-C18:0) + H2O -> sn-Glycero-3-phosphoethanolamine + H+ + octadecanoate (n-C18:0) | cytosol | 3.1.1.5 | SEEE7246_RS24685 | -
Lysophospholipase L2 (2-acylglycerophosphoethanolamine, n-C18:1) | 2-Acyl-sn-glycero-3-phosphoethanolamine (n-C18:1) + H2O -> sn-Glycero-3-phosphoethanolamine + H+ + octadecenoate (n-C18:1) | cytosol | 3.1.1.5 | SEEE7246_RS24685 | -
Lysophospholipase L2 (2-acylglycerophosphoglycerol, n-C12:0) | 2-Acyl-sn-glycero-3-phosphoglycerol (n-C12:0) + H2O -> laurate + Glycerophosphoglycerol + H+ | cytosol | 3.1.1.5 | SEEE7246_RS24685 | -
Lysophospholipase L2 (2-acylglycerophosphoglycerol, n-C14:0) | 2-Acyl-sn-glycero-3-phosphoglycerol (n-C14:0) + H2O -> Glycerophosphoglycerol + H+ + tetradecanoate (n-C14:0) | cytosol | 3.1.1.5 | SEEE7246_RS24685 | -
Lysophospholipase L2 (2-acylglycerophosphoglycerol, n-C14:1) | 2-Acyl-sn-glycero-3-phosphoglycerol (n-C14:1) + H2O -> Glycerophosphoglycerol + H+ + tetradecenoate (n-C14:1) | cytosol | 3.1.1.5 | SEEE7246_RS24685 | -
Lysophospholipase L2 (2-acylglycerophosphoglycerol, n-C16:0) | 2-Acyl-sn-glycero-3-phosphoglycerol (n-C16:0) + H2O -> Glycerophosphoglycerol + H+ + Hexadecanoate (n-C16:0) | cytosol | 3.1.1.5 | SEEE7246_RS24685 | -
Lysophospholipase L2 (2-acylglycerophosphoglycerol, n-C16:1) | 2-Acyl-sn-glycero-3-phosphoglycerol (n-C16:1) + H2O -> Glycerophosphoglycerol + H+ + Hexadecenoate (n-C16:1) | cytosol | 3.1.1.5 | SEEE7246_RS24685 | -
Lysophospholipase L2 (2-acylglycerophosphoglycerol, n-C18:0) | 2-Acyl-sn-glycero-3-phosphoglycerol (n-C18:0) + H2O -> Glycerophosphoglycerol + H+ + octadecanoate (n-C18:0) | cytosol | 3.1.1.5 | SEEE7246_RS24685 | -
Lysophospholipase L2 (2-acylglycerophosphoglycerol, n-C18:1) | 2-Acyl-sn-glycero-3-phosphoglycerol (n-C18:1) + H2O -> Glycerophosphoglycerol + H+ + octadecenoate (n-C18:1) | cytosol | 3.1.1.5 | SEEE7246_RS24685 | -